unknown_taxon_SEED_model (freiburgermsu/CommScores): Cysteine and methionine metabolism
Organism: an organism or community that the file does not name
32 reactions and 50 genes.
The model file names no subsystems; reactions are grouped by the subsystem or pathway that their identifiers have in BiGG, VMH, KEGG or MetaCyc, so a group may be only a fragment of its pathway.

1. acetyl CoA L serine O acetyltransferase, EC 2.3.1.30
   Acetyl-CoA + L-Serine -> CoA + O-Acetyl-L-serine  (cytosol)
   Genes: PAl_S11_assembly.RAST.CDS.4460 or PAl_S11_assembly.RAST.CDS.4460_mRNA

2. O3 acetyl L serine hydrogen sulfide 2 amino 2 carboxyethyltransferase, EC 2.5.1.47, 2.5.1.65
   H2S + O-Acetyl-L-serine -> Acetate + L-Cysteine  (cytosol)
   Genes: (PAl_S11_assembly.RAST.CDS.4184 or PAl_S11_assembly.RAST.CDS.4184_mRNA) or (PAl_S11_assembly.RAST.CDS.4178 or PAl_S11_assembly.RAST.CDS.4178_mRNA)

3. O-Acetyl-L-homoserine succinate-lyase (adding cysteine), EC 2.5.1.48
   L-Cysteine + O-Acetyl-L-homoserine <-> Acetate + H+ + Cystathionine  (cytosol)
   Genes: PAl_S11_assembly.RAST.CDS.4431 or PAl_S11_assembly.RAST.CDS.4431_mRNA

4. O3-Acetyl-L-serine acetate-lyase (adding hydrogen sulfide), EC 2.5.1.47, 2.5.1.48
   H2S2O3 + O-Acetyl-L-serine <-> Acetate + H+ + S-sulfocysteine  (cytosol)
   Genes: PAl_S11_assembly.RAST.CDS.4178 or PAl_S11_assembly.RAST.CDS.4178_mRNA

5. L-Cysteine:2-oxoglutarate aminotransferase, EC 2.6.1.1, 2.6.1.3
   2-Oxoglutarate + L-Cysteine <-> L-Glutamate + Mercaptopyruvate  (cytosol)
   Genes: PAl_S11_assembly.RAST.CDS.1435 or PAl_S11_assembly.RAST.CDS.3635 or PAl_S11_assembly.RAST.CDS.3635_mRNA or PAl_S11_assembly.RAST.CDS.537 or PAl_S11_assembly.RAST.CDS.537_mRNA

6. 2-keto-4-methylthiobutyrate transamination, EC 2.6.1.5, 2.6.1.57
   L-Glutamate + 4-methylthio 2-oxobutyrate <-> 2-Oxoglutarate + L-Methionine  (cytosol)
   Genes: PAl_S11_assembly.RAST.CDS.4613 or PAl_S11_assembly.RAST.CDS.4613_mRNA

7. L-Cysteate:2-oxoglutarate aminotransferase, EC 2.6.1.1
   2-Oxoglutarate + L-Cysteate <-> L-Glutamate + 3-Sulfopyruvate  (cytosol)
   Genes: PAl_S11_assembly.RAST.CDS.1435 or PAl_S11_assembly.RAST.CDS.3635 or PAl_S11_assembly.RAST.CDS.3635_mRNA or PAl_S11_assembly.RAST.CDS.537 or PAl_S11_assembly.RAST.CDS.537_mRNA

8. 5 Methyltetrahydropteroyltri L glutamate L homocysteine S methyltransferase, EC 2.1.1.14
   Homocysteine + 5-Methyltetrahydropteroyltri-L-glutamate <-> L-Methionine + Tetrahydropteroyltri-L-glutamate  (cytosol)
   Genes: PAl_S11_assembly.RAST.CDS.3663 or PAl_S11_assembly.RAST.CDS.3663_mRNA or PAl_S11_assembly.RAST.CDS.4643 or PAl_S11_assembly.RAST.CDS.4643_mRNA

9. ATP L methionine S adenosyltransferase, EC 2.5.1.6
   H2O + ATP + L-Methionine -> Phosphate + PPi + S-Adenosyl-L-methionine + H+  (cytosol)
   Genes: PAl_S11_assembly.RAST.CDS.3268 or PAl_S11_assembly.RAST.CDS.3268_mRNA

10. S-Adenosyl-L-methionine:L-homocysteine S-methyltransferase, EC 2.1.1.10
   S-Adenosyl-L-methionine + Homocysteine -> S-Adenosyl-homocysteine + L-Methionine + H+  (cytosol)
   Genes: PAl_S11_assembly.RAST.CDS.3695 or PAl_S11_assembly.RAST.CDS.3695_mRNA

11. S-Adenosyl-L-homocysteine homocysteinylribohydrolase, EC 3.2.2.9
   H2O + S-Adenosyl-homocysteine <-> Adenine + S-Ribosylhomocysteine  (cytosol)
   Genes: PAl_S11_assembly.RAST.CDS.4251

12. Methylthioadenosine methylthioribohydrolase, EC 3.2.2.16, 3.2.2.9
   H2O + 5-Methylthioadenosine <-> Adenine + 5-Methylthio-D-ribose  (cytosol)
   Genes: PAl_S11_assembly.RAST.CDS.4251 and PAl_S11_assembly.RAST.CDS.4251

13. ATP:S5-methyl-5-thio-D-ribose 1-phosphotransferase, EC 2.7.1.100
   ATP + 5-Methylthio-D-ribose -> ADP + H+ + methylthioribose-1-phosphate  (cytosol)
   Genes: PAl_S11_assembly.RAST.CDS.4618 or PAl_S11_assembly.RAST.CDS.4618_mRNA

14. 5-Methylthio-5-deoxy-D-ribose-1-phosphate ketol-isomerase, EC 5.3.1.23
   methylthioribose-1-phosphate <-> methylthioribulose-1-phosphate  (cytosol)
   Genes: PAl_S11_assembly.RAST.CDS.4617 or PAl_S11_assembly.RAST.CDS.4617_mRNA

15. S-Methyl-5-thio-D-ribulose-1-phosphate hydro-lyase, EC 4.2.1.109
   methylthioribulose-1-phosphate -> H2O + 2,3-diketo5-methylthio-1-phosphopentane  (cytosol)
   Genes: PAl_S11_assembly.RAST.CDS.4614 or PAl_S11_assembly.RAST.CDS.4614_mRNA

16. 5 methylthio 2 3 dioxopentyl phosphate phosphohydrolase isomerizing, EC 3.1.3.77
   H2O + 2,3-diketo5-methylthio-1-phosphopentane -> Phosphate + 1,2-dihydroxy-3-keto-5-methylthiopentene  (cytosol)
   Genes: PAl_S11_assembly.RAST.CDS.4615 or PAl_S11_assembly.RAST.CDS.4615_mRNA

17. 1 2 dihydroxy 5 methylthiopent 1 en 3 one oxygen oxidoreductase formate forming, EC 1.13.11.54
   O2 + 1,2-dihydroxy-3-keto-5-methylthiopentene -> Formate + 2 H+ + 4-methylthio 2-oxobutyrate  (cytosol)
   Genes: PAl_S11_assembly.RAST.CDS.4616 or PAl_S11_assembly.RAST.CDS.4616_mRNA

18. 2 3 diketo 5 methylthiopentyl 1 phosphate keto enol isomerase, EC 3.1.3.77, 5.3.2.5
   2,3-diketo5-methylthio-1-phosphopentane <-> 2-Hydroxy-3-keto-5-methylthiopentenyl-1-phosphate  (cytosol)
   Genes: PAl_S11_assembly.RAST.CDS.4615 or PAl_S11_assembly.RAST.CDS.4615_mRNA

19. 2 hydroxy 5 methylthio 3 oxopent 1 enyl phosphate phosphohydrolase, EC 3.1.3.77, 3.1.3.87
   H2O + 2-Hydroxy-3-keto-5-methylthiopentenyl-1-phosphate -> Phosphate + 1,2-dihydroxy-3-keto-5-methylthiopentene  (cytosol)
   Genes: PAl_S11_assembly.RAST.CDS.4615 or PAl_S11_assembly.RAST.CDS.4615_mRNA

20. S-(5-deoxy-D-ribos-5-yl)-L-homocysteine homocysteine-lyase[(4S)-4,5-dihydroxypentan-2,3-dione-forming], EC 4.4.1.21
   S-Ribosylhomocysteine -> Homocysteine + N-(3-Oxododecanoyl)homoserine lactone  (cytosol)
   Genes: PAl_S11_assembly.RAST.CDS.3412

21. 5-Methyltetrahydrofolate:L-homocysteine S-methyltransferase, EC 2.1.1.13
   Homocysteine + 5-Methyltetrahydrofolate <-> L-Methionine + Tetrahydrofolate  (cytosol)
   Genes: PAl_S11_assembly.RAST.CDS.2289 or PAl_S11_assembly.RAST.CDS.2289_mRNA

22. L-methionine:oxidized-thioredoxin S-oxidoreductase, EC 1.8.4.13, 1.8.4.14
   H2O + L-Methionine + trdox <-> L-Methionine S-oxide + trdrd  (cytosol)
   Genes: (PAl_S11_assembly.RAST.CDS.724 or PAl_S11_assembly.RAST.CDS.724_mRNA) or (PAl_S11_assembly.RAST.CDS.817 or PAl_S11_assembly.RAST.CDS.817_mRNA)

23. L methionine methanethiol lyase deaminating2 oxobutanoate forming, EC 4.4.1.11
   H2O + L-Methionine <-> NH3 + 2-Oxobutyrate + MTTL  (cytosol)
   Genes: PAl_S11_assembly.RAST.CDS.4226 or PAl_S11_assembly.RAST.CDS.4226_mRNA

24. S-Adenosyl-L-homocysteine hydrolase, EC 3.3.1.1
   H2O + S-Adenosyl-homocysteine -> Homocysteine + Adenosine  (cytosol)
   Genes: unknown gene

25. S adenosyl L methionine carboxy lyase 5 deoxy 5 adenosyl3 aminopropylmethylsulfonium forming, EC 4.1.1.50
   S-Adenosyl-L-methionine + H+ -> CO2 + S-Adenosylmethioninamine  (cytosol)
   Genes: PAl_S11_assembly.RAST.CDS.4222

26. S-Adenosylmethioninamine:putrescine 3-aminopropyltransferase, EC 2.5.1.16
   Putrescine + S-Adenosylmethioninamine -> H+ + 5-Methylthioadenosine + Spermidine  (cytosol)
   Genes: PAl_S11_assembly.RAST.CDS.4223 or PAl_S11_assembly.RAST.CDS.4223_mRNA

27. O Succinyl L homoserine succinate lyase adding cysteine, EC 2.5.1.48, 4.2.99.9
   L-Cysteine + O-Succinyl-L-homoserine -> Succinate + H+ + (2R)-2-azaniumyl-4-{[(2R)-2-azaniumyl-2-carboxylatoethyl]sulfanyl}butanoate  (cytosol)
   Genes: PAl_S11_assembly.RAST.CDS.4431 or PAl_S11_assembly.RAST.CDS.4431_mRNA

28. RXN-721
   L-Cysteine + O-Acetyl-L-homoserine -> Acetate + H+ + (2R)-2-azaniumyl-4-{[(2R)-2-azaniumyl-2-carboxylatoethyl]sulfanyl}butanoate  (cytosol)
   Genes: PAl_S11_assembly.RAST.CDS.4431 or PAl_S11_assembly.RAST.CDS.4431_mRNA

29. D cysteine sulfide lyase deaminating pyruvate forming, EC 4.4.1.15
   H2O + D-Cysteine <-> NH3 + Pyruvate + H+ + H2S  (cytosol)
   Genes: PAl_S11_assembly.RAST.CDS.693 or PAl_S11_assembly.RAST.CDS.693_mRNA

30. O4 succinyl L homoserine hydrogen sulfide S 3 amino 3 carboxypropyltransferase, EC 2.5.1.-, 2.5.1.48
   H2S + O-Succinyl-L-homoserine -> Succinate + Homocysteine  (cytosol)
   Genes: PAl_S11_assembly.RAST.CDS.4431 or PAl_S11_assembly.RAST.CDS.4431_mRNA

31. Succinyl-CoA:L-homoserine O-succinyltransferase, EC 2.3.1.46
   Succinyl-CoA + L-Homoserine -> CoA + O-Succinyl-L-homoserine  (cytosol)
   Genes: PAl_S11_assembly.RAST.CDS.2298 or PAl_S11_assembly.RAST.CDS.2298_mRNA

32. O Succinyl L homoserine succinate lyase deaminating 2 oxobutanoate forming, EC 2.5.1.48, 4.3.1.-
   H2O + O-Succinyl-L-homoserine -> NH3 + Succinate + H+ + 2-Oxobutyrate  (cytosol)
   Genes: PAl_S11_assembly.RAST.CDS.4431 or PAl_S11_assembly.RAST.CDS.4431_mRNA

Genes: PAl_S11_assembly.RAST.CDS.4460, PAl_S11_assembly.RAST.CDS.4460_mRNA, PAl_S11_assembly.RAST.CDS.4251, PAl_S11_assembly.RAST.CDS.3695, PAl_S11_assembly.RAST.CDS.3695_mRNA, PAl_S11_assembly.RAST.CDS.4184, PAl_S11_assembly.RAST.CDS.4184_mRNA, PAl_S11_assembly.RAST.CDS.4178, PAl_S11_assembly.RAST.CDS.4178_mRNA, PAl_S11_assembly.RAST.CDS.4614, PAl_S11_assembly.RAST.CDS.4614_mRNA, PAl_S11_assembly.RAST.CDS.4617, PAl_S11_assembly.RAST.CDS.4617_mRNA, PAl_S11_assembly.RAST.CDS.4431, PAl_S11_assembly.RAST.CDS.4431_mRNA, PAl_S11_assembly.RAST.CDS.3663, PAl_S11_assembly.RAST.CDS.3663_mRNA, PAl_S11_assembly.RAST.CDS.4643, PAl_S11_assembly.RAST.CDS.4643_mRNA, PAl_S11_assembly.RAST.CDS.693, PAl_S11_assembly.RAST.CDS.693_mRNA, PAl_S11_assembly.RAST.CDS.3268, PAl_S11_assembly.RAST.CDS.3268_mRNA, PAl_S11_assembly.RAST.CDS.1435, PAl_S11_assembly.RAST.CDS.3635, PAl_S11_assembly.RAST.CDS.3635_mRNA, PAl_S11_assembly.RAST.CDS.537, PAl_S11_assembly.RAST.CDS.537_mRNA, PAl_S11_assembly.RAST.CDS.4618, PAl_S11_assembly.RAST.CDS.4618_mRNA, PAl_S11_assembly.RAST.CDS.724, PAl_S11_assembly.RAST.CDS.724_mRNA, PAl_S11_assembly.RAST.CDS.817, PAl_S11_assembly.RAST.CDS.817_mRNA, PAl_S11_assembly.RAST.CDS.4613, PAl_S11_assembly.RAST.CDS.4613_mRNA, PAl_S11_assembly.RAST.CDS.4226, PAl_S11_assembly.RAST.CDS.4226_mRNA, PAl_S11_assembly.RAST.CDS.4616, PAl_S11_assembly.RAST.CDS.4616_mRNA, PAl_S11_assembly.RAST.CDS.4615, PAl_S11_assembly.RAST.CDS.4615_mRNA, PAl_S11_assembly.RAST.CDS.2289, PAl_S11_assembly.RAST.CDS.2289_mRNA, PAl_S11_assembly.RAST.CDS.4223, PAl_S11_assembly.RAST.CDS.4223_mRNA, PAl_S11_assembly.RAST.CDS.2298, PAl_S11_assembly.RAST.CDS.2298_mRNA, PAl_S11_assembly.RAST.CDS.4222, PAl_S11_assembly.RAST.CDS.3412